Pathway: Fatty acid metabolism - Bacillus sp. 1s-1
KEGG pathway bacj01212
Organism: Bacillus sp. 1s-1 (Prokaryotes > Bacteria > Bacilli > Bacillus)
The steps and any description are KEGG's general ones. This genome's genes are matched to them by orthology.
Only part of this genome's gene assignments is listed here.
Class: Pathway map

## Reactions
* Acetyl-[acyl-carrier protein] + Malonyl-[acyl-carrier protein] => Acetoacetyl-[acp]. Acetyl-[acyl-carrier protein] + Malonyl-[acyl-carrier protein] <=> Acetoacetyl-[acp] + CO2 + Acyl-carrier protein (R04355, EC 2.3.1.179). Catalysed by 3-oxoacyl-[acyl-carrier-protein] synthase II: fabF (CJO35_06245).
* Butyryl-[acp] + Malonyl-[acyl-carrier protein] => 3-Oxohexanoyl-[acp]. Butyryl-[acp] + Malonyl-[acyl-carrier protein] <=> 3-Oxohexanoyl-[acp] + CO2 + Acyl-carrier protein (R04952, EC 2.3.1.179). Catalysed by 3-oxoacyl-[acyl-carrier-protein] synthase II: fabF.
* Hexanoyl-[acp] + Malonyl-[acyl-carrier protein] => 3-Oxooctanoyl-[acp]. Hexanoyl-[acp] + Malonyl-[acyl-carrier protein] <=> 3-Oxooctanoyl-[acp] + CO2 + Acyl-carrier protein (R04957, EC 2.3.1.179). Catalysed by 3-oxoacyl-[acyl-carrier-protein] synthase II: fabF.
* Octanoyl-[acp] + Malonyl-[acyl-carrier protein] => 3-Oxodecanoyl-[acp]. Octanoyl-[acp] + Malonyl-[acyl-carrier protein] <=> 3-Oxodecanoyl-[acp] + CO2 + Acyl-carrier protein (R04960, EC 2.3.1.179). Catalysed by 3-oxoacyl-[acyl-carrier-protein] synthase II: fabF.
* Decanoyl-[acp] + Malonyl-[acyl-carrier protein] => 3-Oxododecanoyl-[acp]. Decanoyl-[acp] + Malonyl-[acyl-carrier protein] <=> 3-Oxododecanoyl-[acp] + CO2 + Acyl-carrier protein (R04963, EC 2.3.1.179). Catalysed by 3-oxoacyl-[acyl-carrier-protein] synthase II: fabF.
* Dodecanoyl-[acyl-carrier protein] + Malonyl-[acyl-carrier protein] => 3-Oxotetradecanoyl-[acp]. Dodecanoyl-[acyl-carrier protein] + Malonyl-[acyl-carrier protein] <=> 3-Oxotetradecanoyl-[acp] + CO2 + Acyl-carrier protein (R04726, EC 2.3.1.179). Catalysed by 3-oxoacyl-[acyl-carrier-protein] synthase II: fabF.
* Tetradecanoyl-[acp] + Malonyl-[acyl-carrier protein] => 3-Oxohexadecanoyl-[acp]. Tetradecanoyl-[acp] + Malonyl-[acyl-carrier protein] <=> 3-Oxohexadecanoyl-[acp] + CO2 + Acyl-carrier protein (R04968, EC 2.3.1.179). Catalysed by 3-oxoacyl-[acyl-carrier-protein] synthase II: fabF.
* trans-Hexadec-2-enoyl-CoA <=> (S)-3-Hydroxyhexadecanoyl-CoA. (S)-3-Hydroxyhexadecanoyl-CoA <=> trans-Hexadec-2-enoyl-CoA + H2O (R04738, EC 4.2.1.17). Catalysed by enoyl-CoA hydratase: CJO35_10410.
* trans-Tetradec-2-enoyl-CoA <=> (S)-3-Hydroxytetradecanoyl-CoA. (S)-3-Hydroxytetradecanoyl-CoA <=> trans-Tetradec-2-enoyl-CoA + H2O (R04740, EC 4.2.1.17). Catalysed by enoyl-CoA hydratase: CJO35_10410.
* 2-trans-Dodecenoyl-CoA <=> (S)-3-Hydroxydodecanoyl-CoA. (S)-3-Hydroxydodecanoyl-CoA <=> 2-trans-Dodecenoyl-CoA + H2O (R04170, EC 4.2.1.17). Catalysed by enoyl-CoA hydratase: CJO35_10410.
* trans-Dec-2-enoyl-CoA <=> (S)-Hydroxydecanoyl-CoA. (S)-Hydroxydecanoyl-CoA <=> trans-Dec-2-enoyl-CoA + H2O (R04744, EC 4.2.1.17). Catalysed by enoyl-CoA hydratase: CJO35_10410.
* trans-Oct-2-enoyl-CoA <=> (S)-3-Hydroxyoctanoyl-CoA. (S)-3-Hydroxyoctanoyl-CoA <=> trans-Oct-2-enoyl-CoA + H2O (R04746, EC 4.2.1.17). Catalysed by enoyl-CoA hydratase: CJO35_10410.
* Crotonoyl-CoA <=> (S)-3-Hydroxybutanoyl-CoA. (S)-3-Hydroxybutanoyl-CoA <=> Crotonoyl-CoA + H2O (R03026, EC 4.2.1.17). Catalysed by enoyl-CoA hydratase: CJO35_10410.
* Acetyl-CoA => Malonyl-CoA. ATP + Acetyl-CoA + HCO3- <=> ADP + Orthophosphate + Malonyl-CoA (R00742, EC 6.4.1.2). Catalysed by acetyl-CoA carboxylase carboxyl transferase subunit beta: accD (CJO35_15315).
* Malonyl-CoA => Malonyl-[acyl-carrier protein]. Malonyl-CoA + Acyl-carrier protein <=> CoA + Malonyl-[acyl-carrier protein] (R01626, EC 2.3.1.39). Catalysed by [acyl-carrier-protein] S-malonyltransferase: fabD (CJO35_08925).
* Hexadecanoyl-[acp] => 3-Oxostearoyl-[acp]. Hexadecanoyl-[acp] + Malonyl-[acyl-carrier protein] <=> 3-Oxostearoyl-[acp] + Acyl-carrier protein + CO2 (R07762, EC 2.3.1.179). Catalysed by 3-oxoacyl-[acyl-carrier-protein] synthase II: fabF.

## Modules complete in this genome
* Fatty acid biosynthesis, elongation (M00083)
